One subsystem of AGORA 1.03 Campylobacter curvus 525.92, a genome-scale metabolic model of Campylobacter curvus 525.92: 4 reactions and 10 genes.

- ATP + L-cysteine + 1-deoxy-D-xylulose 5-phosphate + L-tyrosine -> 4-Hydroxy-benzyl alcohol + 4-Methyl-5-(2-phosphoethyl)-thiazole + L-alanine + AMP + CO2 + H2O + H+ + Diphosphate in the cytosol. thiazole phosphate synthesis, encoded by 360105.10.peg.1024 and 360105.10.peg.1025 and (360105.10.peg.608 or 360105.10.peg.199) and 360105.10.peg.1026 and 360105.10.peg.1023.
- 2-Methyl-4-amino-5-hydroxymethylpyrimidine diphosphate + 4-Methyl-5-(2-phosphoethyl)-thiazole + H+ -> Diphosphate + Thiamin monophosphate in the cytosol. thiamine-phosphate diphosphorylase (EC 2.5.1.3), encoded by 360105.10.peg.2001 or 360105.10.peg.609 or 360105.10.peg.1027.
- ATP + Thiamin monophosphate -> ADP + Thiamine diphosphate in the cytosol. thiamine-phosphate kinase (EC 2.7.4.16), encoded by 360105.10.peg.1148.
- ATP + Thiamin -> ADP + H+ + Thiamin monophosphate in the cytosol. thiamine kinase (EC 2.7.1.89), no gene assigned.

Genes: 360105.10.peg.1024, 360105.10.peg.1025, 360105.10.peg.608, 360105.10.peg.199, 360105.10.peg.1026, 360105.10.peg.1023, 360105.10.peg.1148, 360105.10.peg.2001, 360105.10.peg.609, 360105.10.peg.1027

Subsystem: Thiamine metabolism